metaCycRxns (SysBioChalmers/RAVEN): UDP-N-acetyl-D-galactosamine biosynthesis III
Organism: an organism or community that the file does not name
6 reactions.

reaction | equation | compartment | EC | gene rule | PMID
PGLUCISOM-RXN: beta-D-Glucose 6-phosphate ketol-isomerase | D-glucose-6-phosphate ⇌ 6-O-phosphonato-beta-D-fructofuranose | several | 5.3.1.9 | - | -
L-GLN-FRUCT-6-P-AMINOTRANS-RXN: D-fructose-6-phosphate amidotransferase | 6-O-phosphonato-beta-D-fructofuranose + L-Glutamine ⇌ D-Glucosamine phosphate + L-Glutamate | several | 2.6.1.16 | - | -
RXN-19878 | D-Glucosamine phosphate ⇌ D-Galactosamine 6-phosphate | several | 5.1.3.42 | - | -
RXN-19879 | D-Galactosamine 6-phosphate ⇌ D-Galactosamine 1-phosphate | several | 5.4.2.13 | - | -
RXN-19880 | Acetyl-CoA + D-Galactosamine 1-phosphate → CoA + N-Acetyl-D-galactosamine 1-phosphate + H+ | several | 2.3.1.276 | - | -
RXN-13760 | N-Acetyl-D-galactosamine 1-phosphate + H+ + UTP → UDP-GalNAc + PPi | several | 2.7.7.83 | - | -